menaquinol-9 biosynthesis in an organism or community that the file does not name
Subsystem of ecoli (jotech/gapseq), a genome-scale metabolic model of an organism or community that the file does not name. It holds 3 reactions and 1 gene.

- S-Adenosyl-L-methionine + Demethylphylloquinone => H+ + S-Adenosyl-homocysteine + Vitamin K1 in the cytosol. rxn04674 (EC 2.1.1.163), encoded by YP_026269.1.
- S-Adenosyl-L-methionine + 2-Demethylmenaquinol 8 => H+ + S-Adenosyl-homocysteine + Menaquinol 8 in the cytosol. S-adenosylmethione:2-demthylmenaquinole methyltransferase (menaquinone 8) (EC 2.1.1.163), encoded by YP_026269.1.
- S-Adenosyl-L-methionine + 2-[(2E,6E,10E,14E,18E)-3,7,11,15,19,23-hexamethyltetracosa-2,6,10,14,18,22-hexaen-1-yl]naphthalene-1,4-diol => H+ + S-Adenosyl-homocysteine + Menaquinol6 in the cytosol. RXN-9220 (EC 2.1.1.163), encoded by YP_026269.1.